Pathway: 2-Oxocarboxylic acid metabolism - Sagittula sp. MA-2
KEGG pathway sagz01210
Organism: Sagittula sp. MA-2 (Prokaryotes > Bacteria > Alphaproteobacteria > Sagittula)
Genes are placed on KEGG's reference pathway by orthology. The organism may not use every step.
Class: Pathway map

## Valine/isoleucine biosynthesis, pyruvate => valine / 2-oxobutanoate => isoleucine (module M00019, complete in this genome)
(1) Pyruvate => (S)-2-Acetolactate. (S)-2-Acetolactate + CO2 <=> 2 Pyruvate (R00226, EC 2.2.1.6). Catalysed by acetolactate synthase I/II/III large subunit: QNI11_06610, QNI11_10540, QNI11_12965, QNI11_23240; acetolactate synthase I/III small subunit: ilvN (QNI11_10550).
(2) (S)-2-Acetolactate <=> 3-Hydroxy-3-methyl-2-oxobutanoic acid (R05071, EC 1.1.1.86). Catalysed by ketol-acid reductoisomerase: ilvC (QNI11_07560).
(3) 3-Hydroxy-3-methyl-2-oxobutanoic acid => (R)-2,3-Dihydroxy-3-methylbutanoate. (R)-2,3-Dihydroxy-3-methylbutanoate + NADP+ <=> 3-Hydroxy-3-methyl-2-oxobutanoic acid + NADPH + H+ (R04440, EC 1.1.1.86). Catalysed by ketol-acid reductoisomerase: ilvC.
Alternative to steps 2-3: (S)-2-Acetolactate => (R)-2,3-Dihydroxy-3-methylbutanoate. (R)-2,3-Dihydroxy-3-methylbutanoate + NADP+ <=> (S)-2-Acetolactate + NADPH + H+ (R04439, EC 1.1.1.86). Catalysed by ketol-acid reductoisomerase: ilvC.
(4) (R)-2,3-Dihydroxy-3-methylbutanoate => 3-Methyl-2-oxobutanoic acid. (R)-2,3-Dihydroxy-3-methylbutanoate <=> 3-Methyl-2-oxobutanoic acid + H2O (R04441, EC 4.2.1.9). Catalysed by dihydroxy-acid dehydratase: ilvD (QNI11_20450), ilvD (QNI11_23025).
(5) 3-Methyl-2-oxobutanoic acid <=> L-Valine. L-Valine + 2-Oxoglutarate <=> 3-Methyl-2-oxobutanoic acid + L-Glutamate (R01214, EC 2.6.1.42). Catalysed by branched-chain amino acid aminotransferase: QNI11_03835, QNI11_04320.
(6) New starting compound: 2-Oxobutanoate => (S)-2-Aceto-2-hydroxybutanoate. Pyruvate + 2-Oxobutanoate <=> (S)-2-Aceto-2-hydroxybutanoate + CO2 (R08648, EC 2.2.1.6). Catalysed by acetolactate synthase I/II/III large subunit: QNI11_06610, QNI11_10540, QNI11_12965, QNI11_23240; acetolactate synthase I/III small subunit: ilvN.
(7) (S)-2-Aceto-2-hydroxybutanoate <=> (R)-3-Hydroxy-3-methyl-2-oxopentanoate (R05069, EC 1.1.1.86). Catalysed by ketol-acid reductoisomerase: ilvC.
(8) (R)-3-Hydroxy-3-methyl-2-oxopentanoate => (R)-2,3-Dihydroxy-3-methylpentanoate. (R)-2,3-Dihydroxy-3-methylpentanoate + NADP+ <=> (R)-3-Hydroxy-3-methyl-2-oxopentanoate + NADPH + H+ (R05068, EC 1.1.1.86). Catalysed by ketol-acid reductoisomerase: ilvC.
(9) (R)-2,3-Dihydroxy-3-methylpentanoate => (S)-3-Methyl-2-oxopentanoic acid. (R)-2,3-Dihydroxy-3-methylpentanoate <=> (S)-3-Methyl-2-oxopentanoic acid + H2O (R05070, EC 4.2.1.9). Catalysed by dihydroxy-acid dehydratase: ilvD.
(10) (S)-3-Methyl-2-oxopentanoic acid <=> L-Isoleucine. L-Isoleucine + 2-Oxoglutarate <=> (S)-3-Methyl-2-oxopentanoic acid + L-Glutamate (R02199, EC 2.6.1.42). Catalysed by branched-chain amino acid aminotransferase: QNI11_03835, QNI11_04320.

## Citrate cycle, first carbon oxidation, oxaloacetate => 2-oxoglutarate (module M00010, complete in this genome)
(1) Oxaloacetate + Acetyl-CoA => Citrate. Citrate + CoA <=> Acetyl-CoA + H2O + Oxaloacetate (R00351, EC 2.3.3.1). Catalysed by citrate synthase: gltA (QNI11_09075), QNI11_16855, QNI11_26005, QNI11_27070.
(2) Citrate => Isocitrate. Citrate <=> cis-Aconitate + H2O (R01325, EC 4.2.1.3). Catalysed by aconitate hydratase A / 2-methylisocitrate dehydratase: acnA (QNI11_13055). Then: Isocitrate <=> cis-Aconitate + H2O (R01900, EC 4.2.1.3). Catalysed by aconitate hydratase A / 2-methylisocitrate dehydratase: acnA. Alternatively: Citrate <=> Isocitrate (R01324, EC 4.2.1.3). Catalysed by aconitate hydratase A / 2-methylisocitrate dehydratase: acnA.
(3) Isocitrate => 2-Oxoglutarate. Isocitrate + NADP+ <=> Oxalosuccinate + NADPH + H+ (R01899, EC 1.1.1.42). Catalysed by isocitrate dehydrogenase: QNI11_01305, QNI11_09690. Then: Oxalosuccinate <=> 2-Oxoglutarate + CO2 (R00268, EC 1.1.1.42). Catalysed by isocitrate dehydrogenase: QNI11_01305, QNI11_09690. Alternatively: Isocitrate + NADP+ <=> 2-Oxoglutarate + CO2 + NADPH + H+ (R00267, EC 1.1.1.42). Catalysed by isocitrate dehydrogenase: QNI11_01305, QNI11_09690.

## Ornithine biosynthesis, glutamate => ornithine (module M00028, complete in this genome)
(1) L-Glutamate => N-Acetyl-L-glutamate. Acetyl-CoA + L-Glutamate <=> CoA + N-Acetyl-L-glutamate (R00259, EC 2.3.1.1). Catalysed by glutamate N-acetyltransferase / amino-acid N-acetyltransferase: argJ (QNI11_22495).
(2) N-Acetyl-L-glutamate => N-Acetyl-L-glutamate 5-phosphate. ATP + N-Acetyl-L-glutamate <=> ADP + N-Acetyl-L-glutamate 5-phosphate (R02649, EC 2.7.2.8). Catalysed by acetylglutamate kinase: argB (QNI11_00775).
(3) N-Acetyl-L-glutamate 5-phosphate => N-Acetyl-L-glutamate 5-semialdehyde. N-Acetyl-L-glutamate 5-semialdehyde + Orthophosphate + NADP+ <=> N-Acetyl-L-glutamate 5-phosphate + NADPH + H+ (R03443, EC 1.2.1.38). Catalysed by N-acetyl-gamma-glutamyl-phosphate reductase: argC (QNI11_08435).
(4) N-Acetyl-L-glutamate 5-semialdehyde => N-Acetylornithine. N-Acetylornithine + 2-Oxoglutarate <=> N-Acetyl-L-glutamate 5-semialdehyde + L-Glutamate (R02283, EC 2.6.1.11). Catalysed by acetylornithine/N-succinyldiaminopimelate aminotransferase: QNI11_17185.
(5) N-Acetylornithine => L-Ornithine. N-Acetylornithine + H2O <=> Acetate + L-Ornithine (R00669, EC 3.5.1.16). Catalysed by acetylornithine deacetylase: argE (QNI11_08585), QNI11_10035, argE (QNI11_19440). Alternatively: N-Acetylornithine + L-Glutamate <=> L-Ornithine + N-Acetyl-L-glutamate (R02282, EC 2.3.1.35). Catalysed by glutamate N-acetyltransferase / amino-acid N-acetyltransferase: argJ.

## Leucine biosynthesis, 2-oxoisovalerate => 2-oxoisocaproate (module M00432, complete in this genome)
(1) 3-Methyl-2-oxobutanoic acid + Acetyl-CoA => alpha-Isopropylmalate. alpha-Isopropylmalate + CoA <=> Acetyl-CoA + 3-Methyl-2-oxobutanoic acid + H2O (R01213, EC 2.3.3.13). Catalysed by 2-isopropylmalate synthase: cimA (QNI11_08655), QNI11_21950.
(2) alpha-Isopropylmalate => (2R,3S)-3-Isopropylmalate. alpha-Isopropylmalate <=> 2-Isopropylmaleate + H2O (R03968, EC 4.2.1.33). Catalysed by 3-isopropylmalate/(R)-2-methylmalate dehydratase large subunit: leuC (QNI11_20850); 3-isopropylmalate/(R)-2-methylmalate dehydratase small subunit: leuD (QNI11_20840). Then: (2R,3S)-3-Isopropylmalate <=> 2-Isopropylmaleate + H2O (R04001, EC 4.2.1.33). Catalysed by 3-isopropylmalate/(R)-2-methylmalate dehydratase large subunit: leuC; 3-isopropylmalate/(R)-2-methylmalate dehydratase small subunit: leuD.
(3) (2R,3S)-3-Isopropylmalate => 4-Methyl-2-oxopentanoate. (2R,3S)-3-Isopropylmalate + NAD+ <=> (2S)-2-Isopropyl-3-oxosuccinate + NADH + H+ (R04426, EC 1.1.1.85). Catalysed by 3-isopropylmalate dehydrogenase: leuB (QNI11_20810). Then: 4-Methyl-2-oxopentanoate + CO2 <=> (2S)-2-Isopropyl-3-oxosuccinate (R01652). Non-enzymatic.

## Ectoine biosynthesis, aspartate => ectoine (module M00033, complete in this genome)
(1) L-Aspartate => 4-Phospho-L-aspartate. ATP + L-Aspartate <=> ADP + 4-Phospho-L-aspartate (R00480, EC 2.7.2.4). Catalysed by aspartate kinase: QNI11_15500, QNI11_19095.
(2) 4-Phospho-L-aspartate => L-Aspartate 4-semialdehyde. L-Aspartate 4-semialdehyde + Orthophosphate + NADP+ <=> 4-Phospho-L-aspartate + NADPH + H+ (R02291, EC 1.2.1.11). Catalysed by aspartate-semialdehyde dehydrogenase: QNI11_20085.
(3) L-Aspartate 4-semialdehyde => L-2,4-Diaminobutanoate. L-Glutamate + L-Aspartate 4-semialdehyde <=> 2-Oxoglutarate + L-2,4-Diaminobutanoate (R06977, EC 2.6.1.76). Catalysed by diaminobutyrate-2-oxoglutarate transaminase: ectB (QNI11_19105).
(4) L-2,4-Diaminobutanoate => N(gamma)-Acetyldiaminobutyrate. L-2,4-Diaminobutanoate + Acetyl-CoA <=> N(gamma)-Acetyldiaminobutyrate + CoA (R06978, EC 2.3.1.178). Catalysed by L-2,4-diaminobutyric acid acetyltransferase: ectA (QNI11_19110).
(5) N(gamma)-Acetyldiaminobutyrate => Ectoine. N(gamma)-Acetyldiaminobutyrate <=> H2O + Ectoine (R06979, EC 4.2.1.108). Catalysed by L-ectoine synthase: QNI11_19100.

## Isoleucine biosynthesis, pyruvate => 2-oxobutanoate (module M00535, partly present)
(1) Pyruvate => (R)-2-Methylmalate. Reaction R07399. No gene is listed for this step.
(2) (R)-2-Methylmalate => 2-Methylmaleate. (R)-2-Methylmalate <=> 2-Methylmaleate + H2O (R03896, EC 4.2.1.35). Catalysed by 3-isopropylmalate/(R)-2-methylmalate dehydratase large subunit: leuC; 3-isopropylmalate/(R)-2-methylmalate dehydratase small subunit: leuD.
(3) 2-Methylmaleate => D-erythro-3-Methylmalate. 2-Methylmaleate + H2O <=> D-erythro-3-Methylmalate (R03898, EC 4.2.1.35). Catalysed by 3-isopropylmalate/(R)-2-methylmalate dehydratase large subunit: leuC; 3-isopropylmalate/(R)-2-methylmalate dehydratase small subunit: leuD.
(4) D-erythro-3-Methylmalate => 2-Oxobutanoate. 2-Oxobutanoate + CO2 + NADH + H+ <=> D-erythro-3-Methylmalate + NAD+ (R00994, EC 1.1.1.85). Catalysed by 3-isopropylmalate dehydrogenase: leuB.

## Further reactions
Links 2-Oxoglutarate + L-Phenylalanine and L-Glutamate + Phenylpyruvate. L-Phenylalanine + 2-Oxoglutarate <=> Phenylpyruvate + L-Glutamate (R00694, EC 2.6.1.1). Catalysed by aspartate aminotransferase: QNI11_01415, QNI11_24205; aspartate aminotransferase: QNI11_02085.
Links 2-Oxoglutarate + L-Tyrosine and L-Glutamate + 3-(4-Hydroxyphenyl)pyruvate. L-Tyrosine + 2-Oxoglutarate <=> 3-(4-Hydroxyphenyl)pyruvate + L-Glutamate (R00734, EC 2.6.1.1). Catalysed by aspartate aminotransferase: QNI11_01415, QNI11_24205; aspartate aminotransferase: QNI11_02085.
2-Oxoglutarate => Succinyl-CoA. 2-Oxoglutarate + CoA + NAD+ <=> Succinyl-CoA + CO2 + NADH + H+ (R08549, EC 1.2.1.105). Catalysed by 2-oxoglutarate dehydrogenase E1 component: QNI11_04525; dihydrolipoyl dehydrogenase: lpdA (QNI11_04485), lpdA (QNI11_08850), lpdA (QNI11_20350), QNI11_22885; 2-oxoglutarate dehydrogenase E2 component (dihydrolipoamide succinyltransferase): odhB (QNI11_04520).
2-Oxoadipate => Glutaryl-CoA. 2-Oxoadipate + CoA + NAD+ <=> Glutaryl-CoA + CO2 + NADH + H+ (R01933, EC 1.2.1.-). Catalysed by dihydrolipoyl dehydrogenase: lpdA, QNI11_22885; 2-oxoglutarate dehydrogenase E2 component (dihydrolipoamide succinyltransferase): odhB.
2-Oxoadipate <=> L-2-Aminoadipate. L-2-Aminoadipate + 2-Oxoglutarate <=> 2-Oxoadipate + L-Glutamate (R01939, EC 2.6.1.39). Catalysed by 2-aminoadipate transaminase: QNI11_06685.
Pyruvate => Acetyl-CoA. Pyruvate + CoA + NAD+ <=> Acetyl-CoA + CO2 + NADH + H+ (R00209, EC 1.2.1.104). Catalysed by pyruvate dehydrogenase E1 component subunit alpha: pdhA (QNI11_08040); pyruvate dehydrogenase E1 component subunit beta: QNI11_08030; pyruvate dehydrogenase E1 component: aceE (QNI11_20360), mdeB (QNI11_24435); dihydrolipoyl dehydrogenase: lpdA, QNI11_22885; pyruvate dehydrogenase E2 component (dihydrolipoyllysine-residue acetyltransferase): QNI11_08020, aceF (QNI11_20355), QNI11_24430.
3-Methyl-2-oxobutanoic acid => 2-Methylpropanoyl-CoA. 3-Methyl-2-oxobutanoic acid + CoA + NAD+ <=> 2-Methylpropanoyl-CoA + CO2 + NADH + H+ (R01210, EC 1.2.1.25). Catalysed by dihydrolipoyl dehydrogenase: lpdA, QNI11_22885.
2-Oxobutanoate <=> (S)-2-Aminobutanoate. (S)-2-Aminobutanoate + 2-Oxoglutarate <=> 2-Oxobutanoate + L-Glutamate (R10991, EC 2.6.1.42). Catalysed by branched-chain amino acid aminotransferase: QNI11_03835, QNI11_04320.
(S)-3-Methyl-2-oxopentanoic acid => (S)-2-Methylbutanoyl-CoA. (S)-3-Methyl-2-oxopentanoic acid + CoA + NAD+ <=> (S)-2-Methylbutanoyl-CoA + CO2 + NADH + H+ (R03171, EC 1.2.1.25). Catalysed by dihydrolipoyl dehydrogenase: lpdA, QNI11_22885.
Oxaloacetate <=> L-Aspartate. L-Aspartate + 2-Oxoglutarate <=> Oxaloacetate + L-Glutamate (R00355, EC 2.6.1.1). Catalysed by aspartate aminotransferase: QNI11_01415, QNI11_24205; aspartate aminotransferase: QNI11_02085.
alpha-Isopropylmalate => (2R,3S)-3-Isopropylmalate. (2R,3S)-3-Isopropylmalate <=> alpha-Isopropylmalate (R10170, EC 4.2.1.33). Catalysed by 3-isopropylmalate/(R)-2-methylmalate dehydratase large subunit: leuC; 3-isopropylmalate/(R)-2-methylmalate dehydratase small subunit: leuD.
(2R,3S)-3-Isopropylmalate => 4-Methyl-2-oxopentanoate. (2R,3S)-3-Isopropylmalate + NAD+ <=> 4-Methyl-2-oxopentanoate + CO2 + NADH + H+ (R10052, EC 1.1.1.85). Catalysed by 3-isopropylmalate dehydrogenase: leuB.
4-Methyl-2-oxopentanoate <=> L-Leucine. L-Leucine + 2-Oxoglutarate <=> 4-Methyl-2-oxopentanoate + L-Glutamate (R01090, EC 2.6.1.42). Catalysed by branched-chain amino acid aminotransferase: QNI11_03835, QNI11_04320.
4-Methyl-2-oxopentanoate => 3-Methylbutanoyl-CoA. 4-Methyl-2-oxopentanoate + CoA + NAD+ <=> 3-Methylbutanoyl-CoA + CO2 + NADH + H+ (R01651, EC 1.2.1.25). Catalysed by dihydrolipoyl dehydrogenase: lpdA, QNI11_22885.
L-Alanine <=> Pyruvate. L-Alanine + Glyoxylate <=> Pyruvate + Glycine (R00369, EC 2.6.1.44, 2.6.1.-). Catalysed by alanine-glyoxylate transaminase / serine-glyoxylate transaminase / serine-pyruvate transaminase: QNI11_15860, QNI11_16170; 2-aminoadipate transaminase: QNI11_06685.
2-(2'-Methylthio)ethylmalic acid <=> 3-(2'-Methylthio)ethylmalic acid (R08620, EC 4.2.1.170). Catalysed by 3-isopropylmalate/(R)-2-methylmalate dehydratase large subunit: leuC.
Links 2-Oxo-5-methylthiopentanoic acid and Homomethionine. 2-Oxo-5-methylthiopentanoic acid + L-Amino acid <=> Homomethionine + 2-Oxo acid (R08622, EC 2.6.1.-). Catalysed by branched-chain amino acid aminotransferase: QNI11_03835, QNI11_04320.
2-(3'-Methylthio)propylmalic acid <=> 3-(3'-Methylthio)propylmalic acid (R08624, EC 4.2.1.170). Catalysed by 3-isopropylmalate/(R)-2-methylmalate dehydratase large subunit: leuC.
Links 2-Oxo-6-methylthiohexanoic acid and Dihomomethionine. 2-Oxo-6-methylthiohexanoic acid + L-Amino acid <=> Dihomomethionine + 2-Oxo acid (R08626, EC 2.6.1.-). Catalysed by branched-chain amino acid aminotransferase: QNI11_03835, QNI11_04320.
2-(4'-Methylthio)butylmalic acid <=> 3-(4'-Methylthio)butylmalic acid (R08628, EC 4.2.1.170). Catalysed by 3-isopropylmalate/(R)-2-methylmalate dehydratase large subunit: leuC.
2-(5'-Methylthio)pentylmalic acid <=> 3-(5'-Methylthio)pentylmalic acid (R08634, EC 4.2.1.170). Catalysed by 3-isopropylmalate/(R)-2-methylmalate dehydratase large subunit: leuC.
2-(6'-Methylthio)hexylmalic acid <=> 3-(6'-Methylthio)hexylmalic acid (R08641, EC 4.2.1.170). Catalysed by 3-isopropylmalate/(R)-2-methylmalate dehydratase large subunit: leuC.
2-(7'-Methylthio)heptylmalic acid <=> 3-(7'-Methylthio)heptylmalic acid (R08645, EC 4.2.1.170). Catalysed by 3-isopropylmalate/(R)-2-methylmalate dehydratase large subunit: leuC.

## Modules complete in this genome
Valine/isoleucine biosynthesis, pyruvate => valine / 2-oxobutanoate => isoleucine (M00019)
Ornithine biosynthesis, glutamate => ornithine (M00028)
Ectoine biosynthesis, aspartate => ectoine (M00033)
Citrate cycle, first carbon oxidation, oxaloacetate => 2-oxoglutarate (M00010)
Citrate cycle, second carbon oxidation, 2-oxoglutarate => oxaloacetate (M00011)
Leucine biosynthesis, 2-oxoisovalerate => 2-oxoisocaproate (M00432)
Pyruvate oxidation, pyruvate => acetyl-CoA (M00307)
